Glyoxylate and dicarboxylate metabolism in Lachnoanaerobaculum saburreum DSM 3986
Subsystem of 887325.3 (emmamglass/ProbioticsAndWomensHealth), a genome-scale metabolic model of Lachnoanaerobaculum saburreum DSM 3986. It holds 7 reactions and 11 genes.
The model file names no subsystems; reactions are grouped by the subsystem or pathway that their identifiers have in BiGG, VMH, KEGG or MetaCyc, so a group may be only a fragment of its pathway.
Identifiers like lua:D4A81_10770 are KEGG genes, often of other species, which seem to stand in for this genome's matching genes.

- 4-Hydroxy-2-oxoglutarate <=> Glyoxalate + Pyruvate in the cytosol. 2-Keto-4-Hydroxyglutaric Aldolase (EC 4.1.3.16, 4.1.3.42), encoded by lua:D4A81_10770.
- Tartrate => H2O + Oxaloacetate in the cytosol. (R,R)-Tartrate Hydro-Lyase (Oxaloacetate-Forming) (EC 4.2.1.32), encoded by rix:RO1_30610 or rix:RO1_30600.
- 2-Phosphoglycolate + H2O => Glycolate + Phosphate in the cytosol. Phosphoglycolate Phosphatase, Glyoxysomal (EC 3.1.3.18), encoded by lua:D4A81_01630 or lua:D4A81_07970 or abri:DFR85_01465.
- H2O + 10-Formyltetrahydrofolate <=> Formate + H+ + Tetrahydrofolate in the cytosol. Formyltetrahydrofolate Hydrolase (EC 3.5.1.10), encoded by tbh:Tbon_13540.
- NAD + Formate => NADH + CO2 in the cytosol. Nad+ Oxidoreductase (EC 1.17.1.9, 1.2.1.2), encoded by mff:MFFC18_30690 or tos:Theos_1375.
- 1,2-Ethanediol + NAD <=> Glycolaldehyde + NADH + H+ in the cytosol. 1,2-Ethanediol:Nad+ Oxidoreductase (EC 1.1.1.77), encoded by lua:D4A81_01720.
- (R)-3-Hydroxybutanoyl-CoA <=> H2O + Crotonyl-CoA in the cytosol. (3R)-3-Hydroxybutanoyl-CoA hydro-lyase (EC 4.2.1.55), encoded by lua:D4A81_03330.